Pathway: Riboflavin metabolism - Blattabacterium sp. (Cryptocercus kyebangensis)
KEGG pathway blck00740
Organism: Blattabacterium sp. (Cryptocercus kyebangensis) (Prokaryotes > Bacteria > Bacteroidota > Blattabacterium)
Projected from a reference pathway through KEGG orthologs, so not all of it need apply to this organism.
Class: Metabolism > Metabolism of cofactors and vitamins

Reactions
2,5-Diamino-6-(5-phospho-D-ribosylamino)pyrimidin-4(3H)-one => 5-Amino-6-(5'-phosphoribosylamino)uracil. 2,5-Diamino-6-(5-phospho-D-ribosylamino)pyrimidin-4(3H)-one + H2O <=> 5-Amino-6-(5'-phosphoribosylamino)uracil + Ammonia (R03459, EC 3.5.4.26). Catalysed by diaminohydroxyphosphoribosylaminopyrimidine deaminase / 5-amino-6-(5-phosphoribosylamino)uracil reductase: ribD (DM815_00695).
5-Amino-6-(5'-phosphoribosylamino)uracil => 5-Amino-6-(5'-phospho-D-ribitylamino)uracil. 5-Amino-6-(5'-phospho-D-ribitylamino)uracil + NADP+ <=> 5-Amino-6-(5'-phosphoribosylamino)uracil + NADPH + H+ (R03458, EC 1.1.1.193). Catalysed by diaminohydroxyphosphoribosylaminopyrimidine deaminase / 5-amino-6-(5-phosphoribosylamino)uracil reductase: ribD.
D-Ribulose 5-phosphate => L-3,4-Dihydroxybutan-2-one 4-phosphate. D-Ribulose 5-phosphate <=> L-3,4-Dihydroxybutan-2-one 4-phosphate + Formate (R07281, EC 4.1.99.12). Catalysed by 3,4-dihydroxy 2-butanone 4-phosphate synthase: ribB (DM815_01590).
5-Amino-6-(1-D-ribitylamino)uracil + L-3,4-Dihydroxybutan-2-one 4-phosphate => 6,7-Dimethyl-8-(D-ribityl)lumazine. 5-Amino-6-(1-D-ribitylamino)uracil + L-3,4-Dihydroxybutan-2-one 4-phosphate <=> 6,7-Dimethyl-8-(D-ribityl)lumazine + 2 H2O + Orthophosphate (R04457, EC 2.5.1.78). Catalysed by 6,7-dimethyl-8-ribityllumazine synthase: DM815_02725.
6,7-Dimethyl-8-(D-ribityl)lumazine => Riboflavin. 2 6,7-Dimethyl-8-(D-ribityl)lumazine <=> Riboflavin + 5-Amino-6-(1-D-ribitylamino)uracil (R00066, EC 2.5.1.9). Catalysed by riboflavin synthase: DM815_00355.
Riboflavin => FMN. ATP + Riboflavin <=> ADP + FMN (R00549, EC 2.7.1.26). Catalysed by riboflavin kinase / FMN adenylyltransferase: DM815_00335.
FMN => FAD. ATP + FMN <=> Diphosphate + FAD (R00161, EC 2.7.7.2). Catalysed by riboflavin kinase / FMN adenylyltransferase: DM815_00335.
